# Cardiolipin Biosynthesis CL(10:0/i-13:0/i-18:0/i-21:0) (SMP0180989)

Organism: Homo sapiens
Category: Metabolite Pathway / Metabolic

## Reactions among these elements
1. Dihydroxyacetone phosphate + NADH => Glycerol 3-phosphate + NAD; catalysed by Glycerol-3-phosphate dehydrogenase [NAD(+)], cytoplasmic (GPD1)
2. Decanoyl-CoA + Glycerol 3-phosphate => Coenzyme A + LysoPA(10:0/0:0); catalysed by Glycerol-3-phosphate acyltransferase (GPAM), glycerol-3-phosphate acyltransferase
3. LysoPA(10:0/0:0) + Isotridecanoyl-CoA => Coenzyme A + PA(10:0/i-13:0); catalysed by 1-Acyl-sn-glycerol-3-phosphate acyltransferase epsilon

## Proteins
Glycerol-3-phosphate dehydrogenase [NAD(+)], cytoplasmic (GPD1, P21695); 1-Acyl-sn-glycerol-3-phosphate acyltransferase epsilon (AGPAT5, Q9NUQ2); Phosphatidate cytidylyltransferase 2 (CDS2, O95674); CDP-diacylglycerol--glycerol-3-phosphate 3-phosphatidyltransferase, mitochondrial (PGS1, Q32NB8); Phosphatidylglycerophosphatase and protein-tyrosine phosphatase 1 (PTPMT1, Q8WUK0); Cardiolipin synthase (CRLS1, Q9UJA2); Glycerol-3-phosphate acyltransferase

## Genes in the diagram
GPAM

## Metabolites
CDP-DG(i-18:0/i-21:0); Coenzyme A; Cytidine monophosphate; Cytidine triphosphate; Decanoyl-CoA; Dihydroxyacetone phosphate; Glycerol 3-phosphate; Hydrogen Ion; Isotridecanoyl-CoA; LysoPA(10:0/0:0); NAD; NADH; PA(10:0/i-13:0); PG(16:0/16:0); Phosphate; Pyrophosphate; Water

## Description
Cardiolipin (CL) is an important component of the inner mitochondrial membrane where it constitutes about 20% of the total lipid composition. It is essential for the optimal function of numerous enzymes that are involved in mitochondrial energy metabolism (Wikipedia). Cardiolipin biosynthesis occurs mainly in the mitochondria, but there also exists an alternative synthesis route for CDP-diacylglycerol that takes place in the endoplasmic reticulum. This second route may supplement this pathway. All membrane-localized enzymes are coloured dark green in the image. First, dihydroxyacetone phosphate (or glycerone phosphate) from glycolysis is used by the cytosolic enzyme glycerol-3-phosphate dehydrogenase [NAD(+)] to synthesize sn-glycerol 3-phosphate. Second, the mitochondrial outer membrane enzyme glycerol-3-phosphate acyltransferase esterifies an acyl-group to the sn-1 position of sn-glycerol 3-phosphate to form 1-acyl-sn-glycerol 3-phosphate (lysophosphatidic acid or LPA). Third, the enzyme 1-acyl-sn-glycerol-3-phosphate acyltransferase converts LPA into phosphatidic acid (PA or 1,2-diacyl-sn-glycerol 3-phosphate) by esterifying an acyl-group to the sn-2 position of the glycerol backbone. PA is then transferred to the inner mitochondrial membrane to continue cardiolipin synthesis. Fourth, magnesium-dependent phosphatidate cytidylyltransferase catalyzes the conversion of PA into CDP-diacylglycerol. Fifth, CDP-diacylglycerol--glycerol-3-phosphate 3-phosphatidyltransferase synthesizes phosphatidylglycerophosphate (PGP). Sixth, phosphatidylglycerophosphatase and protein-tyrosine phosphatase dephosphorylates PGP to form phosphatidylglycerol (PG). Last, cardiolipin synthase catalyzes the synthesis of cardiolipin by transferring a phosphatidyl group from a second CDP-diacylglycerol to PG. It requires a divalent metal cation cofactor.

## References
PMID 16678169, PMID 21173190, PMID 22409430, PMID 18238778, PMID 16460752, PMID 24549054, PMID 7772607, PMID 14702039, PMID 17974005